miBC2022_Adlercreutzia_aquisgranensis_DSM108611-draft (thh32/MiMiC2), a genome-scale metabolic model of an organism or community that the file does not name: subsystems with one or two reactions (part 2 of 4)

L-alanine degradation III
1. L-Alanine:2-oxoglutarate aminotransferase, EC 2.6.1.2
   2-Oxoglutarate + L-Alanine ⇌ Pyruvate + L-Glutamate  (cytosol)
   Genes: NODE_4_length_210001_cov_364.168847_144551_145762

L-alanine biosynthesis II
1. L-Alanine:2-oxoglutarate aminotransferase, EC 2.6.1.2
   2-Oxoglutarate + L-Alanine ⇌ Pyruvate + L-Glutamate  (cytosol)
   Genes: NODE_4_length_210001_cov_364.168847_144551_145762

PWY-8188
1. L-Alanine:2-oxoglutarate aminotransferase, EC 2.6.1.2
   2-Oxoglutarate + L-Alanine ⇌ Pyruvate + L-Glutamate  (cytosol)
   Genes: NODE_4_length_210001_cov_364.168847_144551_145762

PWY-8189
1. L-Alanine:2-oxoglutarate aminotransferase, EC 2.6.1.2
   2-Oxoglutarate + L-Alanine ⇌ Pyruvate + L-Glutamate  (cytosol)
   Genes: NODE_4_length_210001_cov_364.168847_144551_145762
2. pyruvate ferredoxin oxidoreductase, EC 1.2.7.1
   CO2 + H+ + Acetyl-CoA + 2 Reducedferredoxin ⇌ Pyruvate + CoA + 2 Oxidizedferredoxin  (cytosol)
   Genes: (NODE_14_length_88975_cov_377.936635_66032_62499 or NODE_8_length_153514_cov_386.086205_22486_18887) and NODE_2_length_231501_cov_405.541759_175921_177087

trans-4-hydroxy-L-proline degradation II
1. 2,5-dioxopentanoate:NADP+ 5-oxidoreductase, EC 1.2.1.3, 1.1.1.70
   H2O + NADP + 2,5-Dioxopentanoate ⇌ 2 H+ + 2-Oxoglutarate + NADPH  (cytosol)
   Genes: NODE_3_length_224018_cov_390.624977_140438_139119

L-arabinose degradation III
1. 2,5-dioxopentanoate:NADP+ 5-oxidoreductase, EC 1.2.1.3, 1.1.1.70
   H2O + NADP + 2,5-Dioxopentanoate ⇌ 2 H+ + 2-Oxoglutarate + NADPH  (cytosol)
   Genes: NODE_3_length_224018_cov_390.624977_140438_139119
2. L-Arabinonate hydro-lyase, EC 4.2.1.25
   L-Arabinonate → H2O + 2-Dehydro-3-deoxy-L-pentonate  (cytosol)
   Genes: NODE_10_length_132925_cov_366.674018_75442_77124

D-arabinose degradation III
1. 2,5-dioxopentanoate:NADP+ 5-oxidoreductase, EC 1.2.1.3, 1.1.1.70
   H2O + NADP + 2,5-Dioxopentanoate ⇌ 2 H+ + 2-Oxoglutarate + NADPH  (cytosol)
   Genes: NODE_3_length_224018_cov_390.624977_140438_139119

D-galacturonate degradation II
1. 2,5-dioxopentanoate:NADP+ 5-oxidoreductase, EC 1.2.1.3, 1.1.1.70
   H2O + NADP + 2,5-Dioxopentanoate ⇌ 2 H+ + 2-Oxoglutarate + NADPH  (cytosol)
   Genes: NODE_3_length_224018_cov_390.624977_140438_139119

D-galactarate degradation II
1. 2,5-dioxopentanoate:NADP+ 5-oxidoreductase, EC 1.2.1.3, 1.1.1.70
   H2O + NADP + 2,5-Dioxopentanoate ⇌ 2 H+ + 2-Oxoglutarate + NADPH  (cytosol)
   Genes: NODE_3_length_224018_cov_390.624977_140438_139119

D-glucarate degradation II
1. 2,5-dioxopentanoate:NADP+ 5-oxidoreductase, EC 1.2.1.3, 1.1.1.70
   H2O + NADP + 2,5-Dioxopentanoate ⇌ 2 H+ + 2-Oxoglutarate + NADPH  (cytosol)
   Genes: NODE_3_length_224018_cov_390.624977_140438_139119

D-glucuronate degradation II
1. 2,5-dioxopentanoate:NADP+ 5-oxidoreductase, EC 1.2.1.3, 1.1.1.70
   H2O + NADP + 2,5-Dioxopentanoate ⇌ 2 H+ + 2-Oxoglutarate + NADPH  (cytosol)
   Genes: NODE_3_length_224018_cov_390.624977_140438_139119

D-xylose degradation III
1. 2,5-dioxopentanoate:NADP+ 5-oxidoreductase, EC 1.2.1.3, 1.1.1.70
   H2O + NADP + 2,5-Dioxopentanoate ⇌ 2 H+ + 2-Oxoglutarate + NADPH  (cytosol)
   Genes: NODE_3_length_224018_cov_390.624977_140438_139119
2. D-Xylonate hydro-lyase, EC 4.2.1.82
   D-Xylonate → H2O + 2-Dehydro-3-deoxy-D-xylonate  (cytosol)
   Genes: NODE_10_length_132925_cov_366.674018_75469_77130

L-lyxonate degradation
1. 2,5-dioxopentanoate:NADP+ 5-oxidoreductase, EC 1.2.1.3, 1.1.1.70
   H2O + NADP + 2,5-Dioxopentanoate ⇌ 2 H+ + 2-Oxoglutarate + NADPH  (cytosol)
   Genes: NODE_3_length_224018_cov_390.624977_140438_139119

D-xylose degradation V
1. 2,5-dioxopentanoate:NADP+ 5-oxidoreductase, EC 1.2.1.3, 1.1.1.70
   H2O + NADP + 2,5-Dioxopentanoate ⇌ 2 H+ + 2-Oxoglutarate + NADPH  (cytosol)
   Genes: NODE_3_length_224018_cov_390.624977_140438_139119
2. D-Xylonate hydro-lyase, EC 4.2.1.82
   D-Xylonate → H2O + 2-Dehydro-3-deoxy-D-xylonate  (cytosol)
   Genes: NODE_10_length_132925_cov_366.674018_75469_77130

oxalate degradation IV
1. oxalate:oxygen oxidoreductase, EC 1.2.3.4
   2 H+ + O2 + Oxalate → 2 CO2 + H2O2  (cytosol)
   Genes: NODE_11_length_131624_cov_385.780763_22845_21535 and NODE_9_length_137209_cov_376.692982_89791_91155

UDP-alpha-D-glucose biosynthesis I
1. UTP:alpha-D-glucose-1-phosphate uridylyltransferase, EC 2.7.7.64, 2.7.7.9
   UTP + Glucose-1-phosphate ⇌ PPi + UDP-glucose  (cytosol)
   Genes: NODE_9_length_137209_cov_376.692982_126607_127380

type I lipoteichoic acid biosynthesis (S. aureus)
1. UTP:alpha-D-glucose-1-phosphate uridylyltransferase, EC 2.7.7.64, 2.7.7.9
   UTP + Glucose-1-phosphate ⇌ PPi + UDP-glucose  (cytosol)
   Genes: NODE_9_length_137209_cov_376.692982_126607_127380

heme b biosynthesis V (aerobic)
1. protoheme ferro-lyase (protoporphyrin-forming), EC 4.99.1.1
   Protoporphyrin + Fe2+ ⇌ 2 H+ + Heme  (cytosol)
   Genes: NODE_4_length_210001_cov_364.168847_54691_55677

heme b biosynthesis I (aerobic)
1. protoheme ferro-lyase (protoporphyrin-forming), EC 4.99.1.1
   Protoporphyrin + Fe2+ ⇌ 2 H+ + Heme  (cytosol)
   Genes: NODE_4_length_210001_cov_364.168847_54691_55677

heme b biosynthesis II (oxygen-independent)
1. protoheme ferro-lyase (protoporphyrin-forming), EC 4.99.1.1
   Protoporphyrin + Fe2+ ⇌ 2 H+ + Heme  (cytosol)
   Genes: NODE_4_length_210001_cov_364.168847_54691_55677

purine nucleobases degradation I (anaerobic)
1. ATP:acetate phosphotransferase, EC 2.7.2.1
   ATP + Acetate ⇌ ADP + Acetylphosphate  (cytosol)
   Genes: NODE_10_length_132925_cov_366.674018_92428_93627 or NODE_1_length_350646_cov_409.063520_167181_168359
2. 5,10-Methenyltetrahydrofolate 5-hydrolase(decyclizing), EC 3.5.4.9
   H2O + 5-10-Methenyltetrahydrofolate ⇌ H+ + 10-Formyltetrahydrofolate  (cytosol)
   Genes: NODE_1_length_350646_cov_409.063520_98971_99810

glycine degradation (Stickland reaction)
1. ATP:acetate phosphotransferase, EC 2.7.2.1
   ATP + Acetate ⇌ ADP + Acetylphosphate  (cytosol)
   Genes: NODE_10_length_132925_cov_366.674018_92428_93627 or NODE_1_length_350646_cov_409.063520_167181_168359

pyruvate fermentation to propanoate I
1. (S)-malate:NAD+ oxidoreductase, EC 1.1.1.37
   NAD + L-Malate ⇌ H+ + NADH + Oxaloacetate  (cytosol)
   Genes: NODE_11_length_131624_cov_385.780763_109542_110462
2. (S)-2-Methyl-3-oxopropanoyl-CoA:pyruvate carboxyltransferase, EC 2.1.3.1
   Pyruvate + D-methylmalonyl-CoA ⇌ Oxaloacetate + Propionyl-CoA  (cytosol)
   Genes: NODE_20_length_14967_cov_396.822968_7198_5396

incomplete reductive TCA cycle
1. (S)-malate:NAD+ oxidoreductase, EC 1.1.1.37
   NAD + L-Malate ⇌ H+ + NADH + Oxaloacetate  (cytosol)
   Genes: NODE_11_length_131624_cov_385.780763_109542_110462
2. pyruvate ferredoxin oxidoreductase, EC 1.2.7.1
   CO2 + H+ + Acetyl-CoA + 2 Reducedferredoxin ⇌ Pyruvate + CoA + 2 Oxidizedferredoxin  (cytosol)
   Genes: (NODE_14_length_88975_cov_377.936635_66032_62499 or NODE_8_length_153514_cov_386.086205_22486_18887) and NODE_2_length_231501_cov_405.541759_175921_177087

glycine biosynthesis III
1. L-Alanine:glyoxylate aminotransferase, EC 2.6.1.44
   Glyoxalate + L-Alanine → Pyruvate + Glycine  (cytosol)
   Genes: NODE_7_length_156666_cov_373.657805_83507_82332

L-alanine degradation I
1. alanine racemase, EC 5.1.1.1
   L-Alanine ⇌ D-Alanine  (cytosol)
   Genes: NODE_2_length_231501_cov_405.541759_107654_108769

ansatrienin biosynthesis
1. alanine racemase, EC 5.1.1.1
   L-Alanine ⇌ D-Alanine  (cytosol)
   Genes: NODE_2_length_231501_cov_405.541759_107654_108769

PWY-8072
1. alanine racemase, EC 5.1.1.1
   L-Alanine ⇌ D-Alanine  (cytosol)
   Genes: NODE_2_length_231501_cov_405.541759_107654_108769

UDP-N-acetyl-D-galactosamine biosynthesis I
1. UDP-N-acetyl-D-glucosamine 4-epimerase, EC 5.1.3.7
   UDP-N-acetylglucosamine ⇌ UDP-N-acetyl-D-galactosamine  (cytosol)
   Genes: NODE_6_length_162933_cov_400.537518_100701_99541

teichuronic acid biosynthesis (B. subtilis 168)
1. UDP-N-acetyl-D-glucosamine 4-epimerase, EC 5.1.3.7
   UDP-N-acetylglucosamine ⇌ UDP-N-acetyl-D-galactosamine  (cytosol)
   Genes: NODE_6_length_162933_cov_400.537518_100701_99541

ectoine biosynthesis
1. ATP:L-aspartate 4-phosphotransferase, EC 2.7.2.4
   ATP + L-Aspartate ⇌ ADP + 4-Phospho-L-aspartate  (cytosol)
   Genes: NODE_3_length_224018_cov_390.624977_66691_67878
2. L-Aspartate-4-semialdehyde:NADP+ oxidoreductase (phosphorylating), EC 1.2.1.11
   Phosphate + NADP + L-Aspartate4-semialdehyde ⇌ H+ + NADPH + 4-Phospho-L-aspartate  (cytosol)
   Genes: NODE_3_length_224018_cov_390.624977_68128_69171

3-dehydroquinate biosynthesis II (archaea)
1. ATP:L-aspartate 4-phosphotransferase, EC 2.7.2.4
   ATP + L-Aspartate ⇌ ADP + 4-Phospho-L-aspartate  (cytosol)
   Genes: NODE_3_length_224018_cov_390.624977_66691_67878
2. L-Aspartate-4-semialdehyde:NADP+ oxidoreductase (phosphorylating), EC 1.2.1.11
   Phosphate + NADP + L-Aspartate4-semialdehyde ⇌ H+ + NADPH + 4-Phospho-L-aspartate  (cytosol)
   Genes: NODE_3_length_224018_cov_390.624977_68128_69171

spermidine biosynthesis II
1. ATP:L-aspartate 4-phosphotransferase, EC 2.7.2.4
   ATP + L-Aspartate ⇌ ADP + 4-Phospho-L-aspartate  (cytosol)
   Genes: NODE_3_length_224018_cov_390.624977_66691_67878
2. L-Aspartate-4-semialdehyde:NADP+ oxidoreductase (phosphorylating), EC 1.2.1.11
   Phosphate + NADP + L-Aspartate4-semialdehyde ⇌ H+ + NADPH + 4-Phospho-L-aspartate  (cytosol)
   Genes: NODE_3_length_224018_cov_390.624977_68128_69171

norspermidine biosynthesis
1. ATP:L-aspartate 4-phosphotransferase, EC 2.7.2.4
   ATP + L-Aspartate ⇌ ADP + 4-Phospho-L-aspartate  (cytosol)
   Genes: NODE_3_length_224018_cov_390.624977_66691_67878
2. L-Aspartate-4-semialdehyde:NADP+ oxidoreductase (phosphorylating), EC 1.2.1.11
   Phosphate + NADP + L-Aspartate4-semialdehyde ⇌ H+ + NADPH + 4-Phospho-L-aspartate  (cytosol)
   Genes: NODE_3_length_224018_cov_390.624977_68128_69171

grixazone biosynthesis
1. ATP:L-aspartate 4-phosphotransferase, EC 2.7.2.4
   ATP + L-Aspartate ⇌ ADP + 4-Phospho-L-aspartate  (cytosol)
   Genes: NODE_3_length_224018_cov_390.624977_66691_67878
2. L-Aspartate-4-semialdehyde:NADP+ oxidoreductase (phosphorylating), EC 1.2.1.11
   Phosphate + NADP + L-Aspartate4-semialdehyde ⇌ H+ + NADPH + 4-Phospho-L-aspartate  (cytosol)
   Genes: NODE_3_length_224018_cov_390.624977_68128_69171

L-methionine biosynthesis IV
1. ATP:L-aspartate 4-phosphotransferase, EC 2.7.2.4
   ATP + L-Aspartate ⇌ ADP + 4-Phospho-L-aspartate  (cytosol)
   Genes: NODE_3_length_224018_cov_390.624977_66691_67878
2. L-Aspartate-4-semialdehyde:NADP+ oxidoreductase (phosphorylating), EC 1.2.1.11
   Phosphate + NADP + L-Aspartate4-semialdehyde ⇌ H+ + NADPH + 4-Phospho-L-aspartate  (cytosol)
   Genes: NODE_3_length_224018_cov_390.624977_68128_69171

platensimycin biosynthesis
1. ATP:L-aspartate 4-phosphotransferase, EC 2.7.2.4
   ATP + L-Aspartate ⇌ ADP + 4-Phospho-L-aspartate  (cytosol)
   Genes: NODE_3_length_224018_cov_390.624977_66691_67878
2. L-Aspartate-4-semialdehyde:NADP+ oxidoreductase (phosphorylating), EC 1.2.1.11
   Phosphate + NADP + L-Aspartate4-semialdehyde ⇌ H+ + NADPH + 4-Phospho-L-aspartate  (cytosol)
   Genes: NODE_3_length_224018_cov_390.624977_68128_69171

PWY-6559-2
1. ATP:L-aspartate 4-phosphotransferase, EC 2.7.2.4
   ATP + L-Aspartate ⇌ ADP + 4-Phospho-L-aspartate  (cytosol)
   Genes: NODE_3_length_224018_cov_390.624977_66691_67878
2. L-Aspartate-4-semialdehyde:NADP+ oxidoreductase (phosphorylating), EC 1.2.1.11
   Phosphate + NADP + L-Aspartate4-semialdehyde ⇌ H+ + NADPH + 4-Phospho-L-aspartate  (cytosol)
   Genes: NODE_3_length_224018_cov_390.624977_68128_69171

L-asparagine biosynthesis II
1. L-Aspartate:ammonia ligase (AMP-forming), EC 6.3.5.4
   ATP + NH3 + L-Aspartate → 2 H+ + AMP + PPi + L-Asparagine  (cytosol)
   Genes: NODE_2_length_231501_cov_405.541759_212939_214654

CMP phosphorylation
1. ATP:CMP phosphotransferase, EC 2.7.4.22, 2.7.4.14, 2.7.4.5
   H+ + ATP + CMP → ADP + CDP  (cytosol)
   Genes: NODE_2_length_231501_cov_405.541759_127753_128451 or NODE_4_length_210001_cov_364.168847_81325_82641
2. ATP:dCMP phosphotransferase, EC 2.7.4.22, 2.7.4.14, 2.7.4.5
   H+ + ATP + dCMP ⇌ ADP + dCDP  (cytosol)
   Genes: NODE_2_length_231501_cov_405.541759_127753_128451 or NODE_4_length_210001_cov_364.168847_81325_82641

dissimilatory sulfate reduction I (to hydrogen sufide))
1. ATP:sulfate adenylyltransferase, EC 2.7.7.4
   ATP + Sulfate ⇌ PPi + APS  (cytosol)
   Genes: NODE_21_length_8557_cov_381.692099_1741_254
2. ATP:selenate adenylyltransferase, EC 2.7.7.4
   ATP + Selenate → H+ + PPi + Adenylylselenate  (cytosol)
   Genes: NODE_21_length_8557_cov_381.692099_1741_254

PWY1ZNC-1
1. ATP:sulfate adenylyltransferase, EC 2.7.7.4
   ATP + Sulfate ⇌ PPi + APS  (cytosol)
   Genes: NODE_21_length_8557_cov_381.692099_1741_254
2. ATP:selenate adenylyltransferase, EC 2.7.7.4
   ATP + Selenate → H+ + PPi + Adenylylselenate  (cytosol)
   Genes: NODE_21_length_8557_cov_381.692099_1741_254

sulfite oxidation III
1. ATP:sulfate adenylyltransferase, EC 2.7.7.4
   ATP + Sulfate ⇌ PPi + APS  (cytosol)
   Genes: NODE_21_length_8557_cov_381.692099_1741_254
2. ATP:selenate adenylyltransferase, EC 2.7.7.4
   ATP + Selenate → H+ + PPi + Adenylylselenate  (cytosol)
   Genes: NODE_21_length_8557_cov_381.692099_1741_254

sulfate activation for sulfonation
1. ATP:sulfate adenylyltransferase, EC 2.7.7.4
   ATP + Sulfate ⇌ PPi + APS  (cytosol)
   Genes: NODE_21_length_8557_cov_381.692099_1741_254
2. ATP:selenate adenylyltransferase, EC 2.7.7.4
   ATP + Selenate → H+ + PPi + Adenylylselenate  (cytosol)
   Genes: NODE_21_length_8557_cov_381.692099_1741_254

assimilatory sulfate reduction III
1. ATP:sulfate adenylyltransferase, EC 2.7.7.4
   ATP + Sulfate ⇌ PPi + APS  (cytosol)
   Genes: NODE_21_length_8557_cov_381.692099_1741_254
2. ATP:selenate adenylyltransferase, EC 2.7.7.4
   ATP + Selenate → H+ + PPi + Adenylylselenate  (cytosol)
   Genes: NODE_21_length_8557_cov_381.692099_1741_254

selenate reduction
1. ATP:sulfate adenylyltransferase, EC 2.7.7.4
   ATP + Sulfate ⇌ PPi + APS  (cytosol)
   Genes: NODE_21_length_8557_cov_381.692099_1741_254
2. ATP:selenate adenylyltransferase, EC 2.7.7.4
   ATP + Selenate → H+ + PPi + Adenylylselenate  (cytosol)
   Genes: NODE_21_length_8557_cov_381.692099_1741_254

assimilatory sulfate reduction II
1. ATP:sulfate adenylyltransferase, EC 2.7.7.4
   ATP + Sulfate ⇌ PPi + APS  (cytosol)
   Genes: NODE_21_length_8557_cov_381.692099_1741_254
2. ATP:selenate adenylyltransferase, EC 2.7.7.4
   ATP + Selenate → H+ + PPi + Adenylylselenate  (cytosol)
   Genes: NODE_21_length_8557_cov_381.692099_1741_254

SO4ASSIM-PWY2
1. ATP:sulfate adenylyltransferase, EC 2.7.7.4
   ATP + Sulfate ⇌ PPi + APS  (cytosol)
   Genes: NODE_21_length_8557_cov_381.692099_1741_254
2. ATP:selenate adenylyltransferase, EC 2.7.7.4
   ATP + Selenate → H+ + PPi + Adenylylselenate  (cytosol)
   Genes: NODE_21_length_8557_cov_381.692099_1741_254

L-arginine degradation I (arginase pathway)
1. L-Arginine amidinohydrolase, EC 3.5.3.1
   H2O + L-Arginine → Ornithine + Urea  (cytosol)

L-arginine degradation VII (arginase 3 pathway)
1. L-Arginine amidinohydrolase, EC 3.5.3.1
   H2O + L-Arginine → Ornithine + Urea  (cytosol)

canavanine degradation
1. L-Arginine amidinohydrolase, EC 3.5.3.1
   H2O + L-Arginine → Ornithine + Urea  (cytosol)

putrescine biosynthesis III
1. L-Arginine amidinohydrolase, EC 3.5.3.1
   H2O + L-Arginine → Ornithine + Urea  (cytosol)

L-ornithine degradation II (Stickland reaction)
1. L-Arginine iminohydrolase, EC 3.5.3.6
   H2O + L-Arginine → NH3 + Citrulline  (cytosol)
   Genes: NODE_4_length_210001_cov_364.168847_198017_196812
2. Carbamoyl-phosphate:L-ornithine carbamoyltransferase, EC 2.1.3.3
   Carbamoylphosphate + Ornithine ⇌ H+ + Phosphate + Citrulline  (cytosol)
   Genes: NODE_4_length_210001_cov_364.168847_196696_195707

PWY4
1. L-Arginine iminohydrolase, EC 3.5.3.6
   H2O + L-Arginine → NH3 + Citrulline  (cytosol)
   Genes: NODE_4_length_210001_cov_364.168847_198017_196812

D-cycloserine biosynthesis
1. acetyl-CoA:L-serine O-acetyltransferase, EC 2.3.1.30
   L-Serine + Acetyl-CoA → CoA + O-Acetyl-L-serine  (cytosol)
   Genes: NODE_11_length_131624_cov_385.780763_106279_105464

L-cysteine biosynthesis VII (from S-sulfo-L-cysteine)
1. acetyl-CoA:L-serine O-acetyltransferase, EC 2.3.1.30
   L-Serine + Acetyl-CoA → CoA + O-Acetyl-L-serine  (cytosol)
   Genes: NODE_11_length_131624_cov_385.780763_106279_105464

N-3-oxalyl-L-2,3-diaminopropanoate biosynthesis
1. acetyl-CoA:L-serine O-acetyltransferase, EC 2.3.1.30
   L-Serine + Acetyl-CoA → CoA + O-Acetyl-L-serine  (cytosol)
   Genes: NODE_11_length_131624_cov_385.780763_106279_105464

L-tryptophan biosynthesis
1. L-serine hydro-lyase (adding indole; L-tryptophan-forming), EC 4.2.1.122
   L-Serine + indol → H2O + L-Tryptophan  (cytosol)
   Genes: NODE_19_length_16019_cov_371.378811_9320_8055

TRPSYN-PWY2
1. L-serine hydro-lyase (adding indole; L-tryptophan-forming), EC 4.2.1.122
   L-Serine + indol → H2O + L-Tryptophan  (cytosol)
   Genes: NODE_19_length_16019_cov_371.378811_9320_8055

rosmarinic acid biosynthesis I
1. L-Tryptophan:2-oxoglutarate aminotransferase, EC 2.6.1.1, 2.6.1.57, 2.6.1.27
   2-Oxoglutarate + L-Tryptophan ⇌ L-Glutamate + Indolepyruvate  (cytosol)
   Genes: NODE_16_length_40998_cov_389.572420_36765_35539 or NODE_3_length_224018_cov_390.624977_32898_34043
2. 5-Hydroxy-L-tryptophan:2-oxoglutarate aminotransferase, EC 2.6.1.1, 2.6.1.57, 2.6.1.27
   2-Oxoglutarate + 5-Hydroxy-L-tryptophan ⇌ L-Glutamate + 5-Hydroxyindolepyruvate  (cytosol)
   Genes: NODE_16_length_40998_cov_389.572420_36765_35539 or NODE_3_length_224018_cov_390.624977_32898_34043

L-tryptophan degradation VIII (to tryptophol)
1. L-Tryptophan:2-oxoglutarate aminotransferase, EC 2.6.1.1, 2.6.1.57, 2.6.1.27
   2-Oxoglutarate + L-Tryptophan ⇌ L-Glutamate + Indolepyruvate  (cytosol)
   Genes: NODE_16_length_40998_cov_389.572420_36765_35539 or NODE_3_length_224018_cov_390.624977_32898_34043
2. 5-Hydroxy-L-tryptophan:2-oxoglutarate aminotransferase, EC 2.6.1.1, 2.6.1.57, 2.6.1.27
   2-Oxoglutarate + 5-Hydroxy-L-tryptophan ⇌ L-Glutamate + 5-Hydroxyindolepyruvate  (cytosol)
   Genes: NODE_16_length_40998_cov_389.572420_36765_35539 or NODE_3_length_224018_cov_390.624977_32898_34043

L-tyrosine degradation II
1. L-Tryptophan:2-oxoglutarate aminotransferase, EC 2.6.1.1, 2.6.1.57, 2.6.1.27
   2-Oxoglutarate + L-Tryptophan ⇌ L-Glutamate + Indolepyruvate  (cytosol)
   Genes: NODE_16_length_40998_cov_389.572420_36765_35539 or NODE_3_length_224018_cov_390.624977_32898_34043
2. 5-Hydroxy-L-tryptophan:2-oxoglutarate aminotransferase, EC 2.6.1.1, 2.6.1.57, 2.6.1.27
   2-Oxoglutarate + 5-Hydroxy-L-tryptophan ⇌ L-Glutamate + 5-Hydroxyindolepyruvate  (cytosol)
   Genes: NODE_16_length_40998_cov_389.572420_36765_35539 or NODE_3_length_224018_cov_390.624977_32898_34043

indole-3-acetate biosynthesis II
1. L-Tryptophan:2-oxoglutarate aminotransferase, EC 2.6.1.1, 2.6.1.57, 2.6.1.27
   2-Oxoglutarate + L-Tryptophan ⇌ L-Glutamate + Indolepyruvate  (cytosol)
   Genes: NODE_16_length_40998_cov_389.572420_36765_35539 or NODE_3_length_224018_cov_390.624977_32898_34043
2. 5-Hydroxy-L-tryptophan:2-oxoglutarate aminotransferase, EC 2.6.1.1, 2.6.1.57, 2.6.1.27
   2-Oxoglutarate + 5-Hydroxy-L-tryptophan ⇌ L-Glutamate + 5-Hydroxyindolepyruvate  (cytosol)
   Genes: NODE_16_length_40998_cov_389.572420_36765_35539 or NODE_3_length_224018_cov_390.624977_32898_34043

4-hydroxyphenylpyruvate biosynthesis
1. L-Tryptophan:2-oxoglutarate aminotransferase, EC 2.6.1.1, 2.6.1.57, 2.6.1.27
   2-Oxoglutarate + L-Tryptophan ⇌ L-Glutamate + Indolepyruvate  (cytosol)
   Genes: NODE_16_length_40998_cov_389.572420_36765_35539 or NODE_3_length_224018_cov_390.624977_32898_34043
2. 5-Hydroxy-L-tryptophan:2-oxoglutarate aminotransferase, EC 2.6.1.1, 2.6.1.57, 2.6.1.27
   2-Oxoglutarate + 5-Hydroxy-L-tryptophan ⇌ L-Glutamate + 5-Hydroxyindolepyruvate  (cytosol)
   Genes: NODE_16_length_40998_cov_389.572420_36765_35539 or NODE_3_length_224018_cov_390.624977_32898_34043

L-tyrosine degradation IV (to 4-methylphenol)
1. L-Tryptophan:2-oxoglutarate aminotransferase, EC 2.6.1.1, 2.6.1.57, 2.6.1.27
   2-Oxoglutarate + L-Tryptophan ⇌ L-Glutamate + Indolepyruvate  (cytosol)
   Genes: NODE_16_length_40998_cov_389.572420_36765_35539 or NODE_3_length_224018_cov_390.624977_32898_34043
2. 5-Hydroxy-L-tryptophan:2-oxoglutarate aminotransferase, EC 2.6.1.1, 2.6.1.57, 2.6.1.27
   2-Oxoglutarate + 5-Hydroxy-L-tryptophan ⇌ L-Glutamate + 5-Hydroxyindolepyruvate  (cytosol)
   Genes: NODE_16_length_40998_cov_389.572420_36765_35539 or NODE_3_length_224018_cov_390.624977_32898_34043

atromentin biosynthesis
1. L-Tryptophan:2-oxoglutarate aminotransferase, EC 2.6.1.1, 2.6.1.57, 2.6.1.27
   2-Oxoglutarate + L-Tryptophan ⇌ L-Glutamate + Indolepyruvate  (cytosol)
   Genes: NODE_16_length_40998_cov_389.572420_36765_35539 or NODE_3_length_224018_cov_390.624977_32898_34043
2. 5-Hydroxy-L-tryptophan:2-oxoglutarate aminotransferase, EC 2.6.1.1, 2.6.1.57, 2.6.1.27
   2-Oxoglutarate + 5-Hydroxy-L-tryptophan ⇌ L-Glutamate + 5-Hydroxyindolepyruvate  (cytosol)
   Genes: NODE_16_length_40998_cov_389.572420_36765_35539 or NODE_3_length_224018_cov_390.624977_32898_34043

L-tyrosine degradation V (Stickland reaction)
1. L-Tryptophan:2-oxoglutarate aminotransferase, EC 2.6.1.1, 2.6.1.57, 2.6.1.27
   2-Oxoglutarate + L-Tryptophan ⇌ L-Glutamate + Indolepyruvate  (cytosol)
   Genes: NODE_16_length_40998_cov_389.572420_36765_35539 or NODE_3_length_224018_cov_390.624977_32898_34043
2. 5-Hydroxy-L-tryptophan:2-oxoglutarate aminotransferase, EC 2.6.1.1, 2.6.1.57, 2.6.1.27
   2-Oxoglutarate + 5-Hydroxy-L-tryptophan ⇌ L-Glutamate + 5-Hydroxyindolepyruvate  (cytosol)
   Genes: NODE_16_length_40998_cov_389.572420_36765_35539 or NODE_3_length_224018_cov_390.624977_32898_34043

indole-3-acetate biosynthesis VI (bacteria)
1. L-Tryptophan:2-oxoglutarate aminotransferase, EC 2.6.1.1, 2.6.1.57, 2.6.1.27
   2-Oxoglutarate + L-Tryptophan ⇌ L-Glutamate + Indolepyruvate  (cytosol)
   Genes: NODE_16_length_40998_cov_389.572420_36765_35539 or NODE_3_length_224018_cov_390.624977_32898_34043
2. 5-Hydroxy-L-tryptophan:2-oxoglutarate aminotransferase, EC 2.6.1.1, 2.6.1.57, 2.6.1.27
   2-Oxoglutarate + 5-Hydroxy-L-tryptophan ⇌ L-Glutamate + 5-Hydroxyindolepyruvate  (cytosol)
   Genes: NODE_16_length_40998_cov_389.572420_36765_35539 or NODE_3_length_224018_cov_390.624977_32898_34043

L-tryptophan degradation IV (via indole-3-lactate)
1. L-Tryptophan:2-oxoglutarate aminotransferase, EC 2.6.1.1, 2.6.1.57, 2.6.1.27
   2-Oxoglutarate + L-Tryptophan ⇌ L-Glutamate + Indolepyruvate  (cytosol)
   Genes: NODE_16_length_40998_cov_389.572420_36765_35539 or NODE_3_length_224018_cov_390.624977_32898_34043
2. 5-Hydroxy-L-tryptophan:2-oxoglutarate aminotransferase, EC 2.6.1.1, 2.6.1.57, 2.6.1.27
   2-Oxoglutarate + 5-Hydroxy-L-tryptophan ⇌ L-Glutamate + 5-Hydroxyindolepyruvate  (cytosol)
   Genes: NODE_16_length_40998_cov_389.572420_36765_35539 or NODE_3_length_224018_cov_390.624977_32898_34043

L-tyrosine degradation I
1. L-Tryptophan:2-oxoglutarate aminotransferase, EC 2.6.1.1, 2.6.1.57, 2.6.1.27
   2-Oxoglutarate + L-Tryptophan ⇌ L-Glutamate + Indolepyruvate  (cytosol)
   Genes: NODE_16_length_40998_cov_389.572420_36765_35539 or NODE_3_length_224018_cov_390.624977_32898_34043
2. 5-Hydroxy-L-tryptophan:2-oxoglutarate aminotransferase, EC 2.6.1.1, 2.6.1.57, 2.6.1.27
   2-Oxoglutarate + 5-Hydroxy-L-tryptophan ⇌ L-Glutamate + 5-Hydroxyindolepyruvate  (cytosol)
   Genes: NODE_16_length_40998_cov_389.572420_36765_35539 or NODE_3_length_224018_cov_390.624977_32898_34043

L-tyrosine biosynthesis I
1. L-Tryptophan:2-oxoglutarate aminotransferase, EC 2.6.1.1, 2.6.1.57, 2.6.1.27
   2-Oxoglutarate + L-Tryptophan ⇌ L-Glutamate + Indolepyruvate  (cytosol)
   Genes: NODE_16_length_40998_cov_389.572420_36765_35539 or NODE_3_length_224018_cov_390.624977_32898_34043
2. 5-Hydroxy-L-tryptophan:2-oxoglutarate aminotransferase, EC 2.6.1.1, 2.6.1.57, 2.6.1.27
   2-Oxoglutarate + 5-Hydroxy-L-tryptophan ⇌ L-Glutamate + 5-Hydroxyindolepyruvate  (cytosol)
   Genes: NODE_16_length_40998_cov_389.572420_36765_35539 or NODE_3_length_224018_cov_390.624977_32898_34043

L-homophenylalanine biosynthesis
1. L-Phenylalanine:2-oxoglutarate aminotransferase, EC 2.6.1.1, 2.6.1.57, 2.6.1.27
   2-Oxoglutarate + L-Phenylalanine ⇌ L-Glutamate + Phenylpyruvate  (cytosol)
   Genes: NODE_16_length_40998_cov_389.572420_36765_35539 or NODE_16_length_40998_cov_389.572420_18137_17175 or NODE_3_length_224018_cov_390.624977_32898_34043

L-phenylalanine biosynthesis III (cytosolic, plants)
1. L-Phenylalanine:2-oxoglutarate aminotransferase, EC 2.6.1.1, 2.6.1.57, 2.6.1.27
   2-Oxoglutarate + L-Phenylalanine ⇌ L-Glutamate + Phenylpyruvate  (cytosol)
   Genes: NODE_16_length_40998_cov_389.572420_36765_35539 or NODE_16_length_40998_cov_389.572420_18137_17175 or NODE_3_length_224018_cov_390.624977_32898_34043
2. L-Tyrosine:2-oxoglutarate aminotransferase, EC 2.6.1.9
   2-Oxoglutarate + L-Tyrosine ⇌ L-Glutamate + p-hydroxyphenylpyruvate  (cytosol)
   Genes: NODE_16_length_40998_cov_389.572420_18137_17175 or NODE_3_length_224018_cov_390.624977_32898_34043

pyruvate fermentation to lactate
1. (S)-Lactate:NAD+ oxidoreductase, EC 1.1.1.27
   NAD + L-Lactate ⇌ Pyruvate + H+ + NADH  (cytosol)
   Genes: NODE_11_length_131624_cov_385.780763_73290_72376
2. 3-Mercaptolactate:NAD+ oxidoreductase, EC 1.1.1.27
   NAD + 3-Mercaptolactate ⇌ H+ + NADH + Mercaptopyruvate  (cytosol)
   Genes: NODE_11_length_131624_cov_385.780763_73290_72376

jadomycin biosynthesis
1. Acetyl-CoA:carbon-dioxide ligase (ADP-forming), EC 6.4.1.2
   ATP + Acetyl-CoA + H2CO3 → H+ + ADP + Phosphate + Malonyl-CoA  (cytosol)
   Genes: NODE_20_length_14967_cov_396.822968_5312_3972

glycine biosynthesis IV
1. L-threonine acetaldehyde-lyase (glycine-forming), EC 4.1.2.48, 4.1.2.5
   L-Threonine → Glycine + Acetaldehyde  (cytosol)
   Genes: NODE_3_length_224018_cov_390.624977_44507_43284 or NODE_9_length_137209_cov_376.692982_81913_83160
2. L-Allothreonine acetaldehyde-lyase, EC 4.1.2.48, 4.1.2.5
   L-Allothreonine ⇌ Glycine + Acetaldehyde  (cytosol)
   Genes: NODE_3_length_224018_cov_390.624977_44507_43284 or NODE_9_length_137209_cov_376.692982_81913_83160

L-threonine degradation IV
1. L-threonine acetaldehyde-lyase (glycine-forming), EC 4.1.2.48, 4.1.2.5
   L-Threonine → Glycine + Acetaldehyde  (cytosol)
   Genes: NODE_3_length_224018_cov_390.624977_44507_43284 or NODE_9_length_137209_cov_376.692982_81913_83160
2. L-Allothreonine acetaldehyde-lyase, EC 4.1.2.48, 4.1.2.5
   L-Allothreonine ⇌ Glycine + Acetaldehyde  (cytosol)
   Genes: NODE_3_length_224018_cov_390.624977_44507_43284 or NODE_9_length_137209_cov_376.692982_81913_83160

pentose phosphate pathway (non-oxidative branch) II
1. diphosphate:D-fructose-6-phosphate 1-phosphotransferase, EC 2.7.1.90
   PPi + D-fructose-6-phosphate → H+ + Phosphate + D-fructose-1,6-bisphosphate  (cytosol)
   Genes: NODE_3_length_224018_cov_390.624977_153434_154636
2. diphosphate:beta-D-fructose-6-phosphate 1-phosphotransferase, EC 2.7.1.90
   PPi + 6-O-phosphonato-beta-D-fructofuranose → H+ + Phosphate + 1,6-di-O-phosphonato-beta-D-fructofuranose  (cytosol)
   Genes: NODE_3_length_224018_cov_390.624977_153434_154636

chitin degradation I (archaea)
1. D-glucosamine-6-phosphate aminohydrolase (ketol isomerizing), EC 3.5.99.6, 5.3.1.10
   H2O + D-Glucosamine phosphate → NH3 + D-fructose-6-phosphate  (cytosol)
   Genes: NODE_14_length_88975_cov_377.936635_78361_77645
2. D-glucosamine-6-phosphate aminohydrolase (ketol isomerizing), EC 3.5.99.6, 5.3.1.10
   H2O + D-Glucosamine phosphate → NH3 + 6-O-phosphonato-beta-D-fructofuranose  (cytosol)
   Genes: NODE_14_length_88975_cov_377.936635_78361_77645

urea degradation I
1. Urea:carbon-dioxide ligase (ADP-forming), EC 6.3.4.6, 3.5.1.45
   ATP + Urea + H2CO3 → H+ + ADP + Phosphate + Allophanate  (cytosol)
   Genes: NODE_10_length_132925_cov_366.674018_63956_67171 and NODE_20_length_14967_cov_396.822968_5312_3963
2. Urea carboxylase, EC 6.3.4.6, 3.5.1.45
   CO2 + H2O + ATP + Urea → 2 H+ + ADP + Phosphate + Allophanate  (cytosol)
   Genes: NODE_10_length_132925_cov_366.674018_63956_67171 and NODE_20_length_14967_cov_396.822968_5312_3963

CDP-diacylglycerol biosynthesis II
1. sn-Glycerol-3-phosphate:NAD+ 2-oxidoreductase, EC 1.1.1.94
   H+ + NADH + Glycerone-phosphate → NAD + Glycerol-3-phosphate  (cytosol)
   Genes: NODE_4_length_210001_cov_364.168847_83374_84360
2. sn-Glycerol-3-phosphate:NADP+ 2-oxidoreductase, EC 1.1.1.94
   H+ + NADPH + Glycerone-phosphate → NADP + Glycerol-3-phosphate  (cytosol)
   Genes: NODE_4_length_210001_cov_364.168847_83374_84360

CDP-diacylglycerol biosynthesis I
1. sn-Glycerol-3-phosphate:NAD+ 2-oxidoreductase, EC 1.1.1.94
   H+ + NADH + Glycerone-phosphate → NAD + Glycerol-3-phosphate  (cytosol)
   Genes: NODE_4_length_210001_cov_364.168847_83374_84360
2. sn-Glycerol-3-phosphate:NADP+ 2-oxidoreductase, EC 1.1.1.94
   H+ + NADPH + Glycerone-phosphate → NADP + Glycerol-3-phosphate  (cytosol)
   Genes: NODE_4_length_210001_cov_364.168847_83374_84360

CDP-diacylglycerol biosynthesis III
1. sn-Glycerol-3-phosphate:NAD+ 2-oxidoreductase, EC 1.1.1.94
   H+ + NADH + Glycerone-phosphate → NAD + Glycerol-3-phosphate  (cytosol)
   Genes: NODE_4_length_210001_cov_364.168847_83374_84360
2. sn-Glycerol-3-phosphate:NADP+ 2-oxidoreductase, EC 1.1.1.94
   H+ + NADPH + Glycerone-phosphate → NADP + Glycerol-3-phosphate  (cytosol)
   Genes: NODE_4_length_210001_cov_364.168847_83374_84360